Alanine, aspartate and glutamate metabolism in Saccharomyces cerevisiae S288C
Subsystem of The Consensus Genome-Scale Metabolic Model of Yeast (hongzhonglu/digital_cell_course), a genome-scale metabolic model of Saccharomyces cerevisiae S288C. It holds 16 reactions and 19 genes.

1. 1-pyrroline-5-carboxylate dehydrogenase (r_0012), EC 1.2.1.88
   1-pyrroline-5-carboxylate + 2 H2O + NAD => H+ + L-glutamate + NADH  (mitochondrion)
   Genes: PUT2
   Evidence: PMID 387737
   KEGG R00707; MetaNetX MNXR102301
   Note: rxnDirection curated (PR #227)

2. aspartate transaminase (r_0217), EC 2.6.1.1
   L-glutamate + oxaloacetate => 2-oxoglutarate + L-aspartate  (mitochondrion)
   Genes: AAT1
   Evidence: PMID 1482685
   KEGG R00355; MetaNetX MNXR96079

3. L-alanine transaminase (r_0674), EC 2.6.1.2
   2-oxoglutarate + L-alanine <=> L-glutamate + pyruvate  (mitochondrion)
   Genes: ALT1
   KEGG R00258; MetaNetX MNXR95698

4. aspartate transaminase (r_0218), EC 2.6.1.1
   2-oxoglutarate + L-aspartate <=> L-glutamate + oxaloacetate  (peroxisome)
   Genes: AAT2
   Evidence: PMID 9288922
   KEGG R00355; MetaNetX MNXR96079

5. Monoamide of a dicarboxylic acid amidohydrolase (r_4336), EC 3.5.1.3
   H2O + 2-Oxoglutaramate <=> 2-oxoglutarate + ammonium  (cytoplasm)
   Genes: NIT3
   KEGG R03804; MetaNetX MNXR108439
   Note: added after new annotation (PR #142)

6. 4-aminobutyrate transaminase (r_0068), EC 2.6.1.19
   2-oxoglutarate + gamma-aminobutyrate => L-glutamate + succinic semialdehyde  (cytoplasm)
   Genes: UGA1
   Evidence: PMID 10590462
   KEGG R01648; MetaNetX MNXR95186

7. aspartate transaminase (r_0216), EC 2.6.1.1
   2-oxoglutarate + L-aspartate <=> L-glutamate + oxaloacetate  (cytoplasm)
   Genes: AAT2
   Evidence: PMID 1859361
   KEGG R00355; MetaNetX MNXR96079

8. glutamate decarboxylase (r_0469), EC 4.1.1.15
   H+ + L-glutamate => CO2 + gamma-aminobutyrate  (cytoplasm)
   Genes: GAD1
   Evidence: PMID 11031268
   KEGG R00261; MetaNetX MNXR95942

9. glutamate dehydrogenase (NAD) (r_0470), EC 1.4.1.2
   H2O + L-glutamate + NAD => 2-oxoglutarate + ammonium + H+ + NADH  (cytoplasm)
   Genes: GDH2
   Evidence: PMID 14554197
   KEGG R00243; MetaNetX MNXR100085

10. glutamate dehydrogenase (NADP) (r_0471), EC 1.4.1.4
   2-oxoglutarate + ammonium + H+ + NADPH => H2O + L-glutamate + NADP(+)  (cytoplasm)
   Genes: GDH3 or GDH1
   KEGG R00248; MetaNetX MNXR100086

11. glutamine synthetase (r_0476), EC 6.3.1.2
   ammonium + ATP + L-glutamate => ADP + H+ + L-glutamine + phosphate  (cytoplasm)
   Genes: GLN1
   Evidence: PMID 9611819
   KEGG R00253; MetaNetX MNXR100024

12. asparagine synthase (glutamine-hydrolysing) (r_0211), EC 6.3.5.4
   ATP + H2O + L-aspartate + L-glutamine => AMP + diphosphate + H+ + L-asparagine + L-glutamate  (cytoplasm)
   Genes: ASN2 or ASN1
   Evidence: PMID 9881155
   KEGG R00578; MetaNetX MNXR96059

13. L-asparaginase (r_0679), EC 3.5.1.1
   H2O + L-asparagine => ammonium + L-aspartate  (cytoplasm)
   Genes: ASP1
   Evidence: PMID 8026756
   KEGG R00485; MetaNetX MNXR96056

14. glutaminase (r_0475)
   H2O + L-glutamine => ammonium + L-glutamate  (cytoplasm)
   Genes: SNO3 or SNO2
   Evidence: PMID 3309138
   KEGG R00256; MetaNetX MNXR100030

15. glutamine-fructose-6-phosphate transaminase (r_0477), EC 2.6.1.16
   D-fructose 6-phosphate + L-glutamine => alpha-D-glucosamine 6-phosphate + L-glutamate  (cytoplasm)
   Genes: YMR084W or GFA1
   Evidence: PMID 2656689
   KEGG R00768; MetaNetX MNXR106675
   Note: alternative MetaNetX ID MNXR124393 (PR #220)

16. succinate-semialdehyde dehydrogenase (NADP) (r_1023), EC 1.2.1.16
   H2O + NADP(+) + succinic semialdehyde => 2 H+ + NADPH + succinate  (cytoplasm)
   Genes: UGA2
   Evidence: PMID 11031268
   KEGG R00714; MetaNetX MNXR104541